463025.4 (emmamglass/ProbioticsAndWomensHealth): Pentose and glucuronate interconversions
Organism: Bordetella bronchialis
8 reactions and 23 genes.
The model file names no subsystems; reactions are grouped by the subsystem or pathway that their identifiers have in BiGG, VMH, KEGG or MetaCyc, so a group may be only a fragment of its pathway.
Identifiers like bbro:BAU06_18150 are KEGG genes, often of other species, which seem to stand in for this genome's matching genes.

reaction | equation | compartment | EC | gene rule | PMID
rxn03885_c: D-mannonate hydro-lyase | D-Mannonate → 2-keto-3-deoxygluconate + H2O | cytosol | 4.2.1.8 | bbro:BAU06_18150 or bbro:BAU06_02945 or sgl:SG1838 | -
rxn01124_c: 2-Dehydro-3-deoxy-D-gluconate:NAD+ 5-oxidoreductase | NAD + 2-keto-3-deoxygluconate ⇌ 2,5-Diketo-3-deoxy-D-gluconate + NADH + H+ | cytosol | 1.1.1.125, 1.1.1.127 | pnp:IJ22_16150 or php:PhaeoP97_01088 or vpe:Varpa_1318 | -
rxn01753_c: D-Xylonate hydro-lyase | D-Xylonate → 2-Dehydro-3-deoxy-D-xylonate + H2O | cytosol | 4.2.1.82 | bbro:BAU06_00990 or bbro:BAU06_14310 or bbro:BAU06_22280 | -
rxn01122_c: D-Altronate Hydro-Lyase (2-Dehydro-3-Deoxy-D-Gluconate-Forming) | D-Altronate → H2O + 2-keto-3-deoxygluconate | cytosol | 4.2.1.7 | bbro:BAU06_19750 or bbro:BAU06_02940 or bbro:BAU06_03715 | -
rxn00196_c: 2,5-dioxopentanoate:NADP+ 5-oxidoreductase | 2,5-Dioxopentanoate + H2O + NADP ⇌ NADPH + 2-Oxoglutarate + 2 H+ | cytosol | 1.2.1.26, 1.2.1.3 | psul:AU252_01555 or abd:ABTW07_2160 or saln:SALB1_2580 or csu:CSUB_C0653 or bbro:BAU06_00435 or cnc:CNE_BB1p05400 or bbro:BAU06_08290 | -
rxn38117_c: GALU | UTP + Glucose-1-phosphate ⇌ PPi + UDP-glucose | cytosol | 2.7.7.9 | bbro:BAU06_05525 | -
rxn01775_c: D-Mannonate:NAD+ 5-oxidoreductase | D-Mannonate + NAD ⇌ D-Fructuronate + NADH + H+ | cytosol | 1.1.1.57 | bbro:BAU06_18155 | -
rxn01913_c: L-Gulonate:NAD+ 3-oxidoreductase | NAD + Gulonate ⇌ 3-Dehydro-L-gulonate + NADH + H+ | cytosol | 1.1.1.45 | bbro:BAU06_03200 or bbro:BAU06_15475 | -

Genes: bbro:BAU06_18150, bbro:BAU06_02945, sgl:SG1838, bbro:BAU06_00990, bbro:BAU06_14310, bbro:BAU06_22280, bbro:BAU06_19750, bbro:BAU06_02940, bbro:BAU06_03715, pnp:IJ22_16150, php:PhaeoP97_01088, vpe:Varpa_1318, psul:AU252_01555, abd:ABTW07_2160, saln:SALB1_2580, csu:CSUB_C0653, bbro:BAU06_00435, cnc:CNE_BB1p05400, bbro:BAU06_08290, bbro:BAU06_05525, bbro:BAU06_18155, bbro:BAU06_03200, bbro:BAU06_15475